One subsystem of AGORA2 Enterococcus faecalis B594, a genome-scale metabolic model of Enterococcus faecalis B594, version 2.01: 11 reactions and 9 genes.

1. D-Fructose 1-Phosphate D-Glyceraldehyde-3-Phosphate-Lyase, EC 4.1.2.13
   D-Fructose 1-phosphate <=> Dihydroxyacetone phosphate + D-Glyceraldehyde  (cytosol)
   Genes: SAW_RS09685

2. Rhamnulose-1-phosphate aldolase, EC 4.1.2.19
   L-Rhamnulose 1-phosphate <=> Dihydroxyacetone phosphate + (S)-lactaldehyde  (cytosol)
   Genes: SAW_RS06045

3. Hexokinase (D-Mannose:ATP), EC 2.7.1.1, 2.7.1.7
   ATP + D-Mannose => ADP + H+ + D-Mannose 6-phosphate  (cytosol)

4. Mannose-6-Phosphate Isomerase, EC 5.3.1.8
   D-Mannose 6-phosphate <=> D-Fructose 6-phosphate  (cytosol)
   Genes: SAW_RS16060

5. mannitol-1-phosphate 5-dehydrogenase, EC 1.1.1.17
   D-Mannitol 1-phosphate + NAD+ <=> D-Fructose 6-phosphate + H+ + NADH  (cytosol)
   Genes: SAW_RS05940

6. sorbitol-6-phosphate dehydrogenase, EC 1.1.1.140
   NAD+ + D-Sorbitol 6-phosphate <=> D-Fructose 6-phosphate + H+ + NADH  (cytosol)
   Genes: SAW_RS04025

7. Phosphomannomutase, EC 5.4.2.8
   D-Mannose 1-phosphate <=> D-Mannose 6-phosphate  (cytosol)
   Genes: SAW_RS15440

8. L-rhamnose isomerase, EC 5.3.1.14
   L-Rhamnose <=> L-Rhamnulose  (cytosol)
   Genes: SAW_RS06040

9. rhamnulokinase, EC 2.7.1.5
   ATP + L-Rhamnulose => ADP + H+ + L-Rhamnulose 1-phosphate  (cytosol)
   Genes: SAW_RS06035

10. xylose isomerase, EC 5.3.1.5
   D-glucose <=> D-Fructose  (cytosol)
   Genes: SAW_RS06695

11. Hexokinase (D-Fructose:ATP), EC 2.7.1.1, 2.7.1.4
   ATP + D-Fructose => ADP + D-Fructose 6-phosphate + H+  (cytosol)

Genes: SAW_RS09685, SAW_RS05940, SAW_RS16060, SAW_RS15440, SAW_RS06040, SAW_RS06035, SAW_RS06045, SAW_RS04025, SAW_RS06695

Subsystem: Fructose and mannose metabolism